TCA cycle V (2-oxoglutarate synthase) in an organism or community that the file does not name
Subsystem of SGB_010 (petemeng/metagenomics-best-practices), a genome-scale metabolic model of an organism or community that the file does not name. It holds 12 reactions and 8 genes.

reaction | equation | compartment | EC | gene rule | PMID
rxn00198_c0: Isocitrate:NADP+ oxidoreductase (decarboxylating) | NADP + Isocitrate => CO2 + NADPH + 2-Oxoglutarate | cytosol | 1.1.1.42 | SGB_010__k141_19177_121 or SGB_010__k141_42662_100 | -
rxn31312_c0: 2-oxoglutarate synthase | H+ + CO2 + Succinyl-CoA + 2 Reducedferredoxin <=> 2-Oxoglutarate + CoA + 2 Oxidizedferredoxin | cytosol | 1.2.7.3 | SGB_010__k141_34457_9 and SGB_010__k141_7626_235 and SGB_010__k141_7626_236 | -
rxn00248_c0: (S)-malate:NAD+ oxidoreductase | NAD + L-Malate <=> H+ + NADH + Oxaloacetate | cytosol | 1.1.1.37 | SGB_010__k141_47662_6 | -
rxn00285_c0: Succinate:CoA ligase (ADP-forming) | ATP + CoA + Succinate <=> Phosphate + ADP + Succinyl-CoA | cytosol | 6.2.1.5 | SGB_010__k141_21780_45 and SGB_010__k141_33110_32 | -
rxn01387_c0: Isocitrate:NADP+ oxidoreductase (decarboxylating) | NADP + Isocitrate <=> H+ + NADPH + Oxalosuccinate | cytosol | 1.1.1.42 | SGB_010__k141_19177_121 or SGB_010__k141_42662_100 | -
rxn00199_c0: oxalosuccinate carboxy-lyase (2-oxoglutarate-forming) | H+ + Oxalosuccinate => CO2 + 2-Oxoglutarate | cytosol | 1.1.1.42 | SGB_010__k141_19177_121 or SGB_010__k141_42662_100 | -
rxn15278_c0: Isocitrate:NADP+ oxidoreductase | NADP + D-threo-Isocitric acid <=> H+ + NADPH + Oxalosuccinate | cytosol | 1.1.1.42 | SGB_010__k141_19177_121 or SGB_010__k141_42662_100 | -
rxn15279_c0: Isocitrate:NADP+ oxidoreductase | NADP + D-erythro-Isocitric acid <=> H+ + NADPH + Oxalosuccinate | cytosol | 1.1.1.42 | SGB_010__k141_19177_121 or SGB_010__k141_42662_100 | -
rxn01731_c0: Itaconate:CoA ligase (ADP-forming) | H+ + ATP + CoA + Itaconate <=> Phosphate + ADP + Itaconyl-CoA | cytosol | 6.2.1.5 | SGB_010__k141_21780_45 and SGB_010__k141_33110_32 | -
rxn02459_c0: 3-(3,5-Diiodo-4-hydroxyphenyl)lactate:NAD+ oxidoreductase | NAD + 3-(3,5-Diiodo-4-hydroxyphenyl)lactate <=> H+ + NADH + 3,5-Diiodo-4-hydroxyphenylpyruvate | cytosol | 1.1.1.37 | SGB_010__k141_47662_6 | -
rxn15022_c0: Isocitrate:NADP+ oxidoreductase (decarboxylating) | NADP + D-threo-Isocitric acid => CO2 + NADPH + 2-Oxoglutarate | cytosol | 1.1.1.42 | SGB_010__k141_19177_121 or SGB_010__k141_42662_100 | -
rxn15023_c0: Isocitrate:NADP+ oxidoreductase (decarboxylating) | NADP + D-erythro-Isocitric acid => CO2 + NADPH + 2-Oxoglutarate | cytosol | 1.1.1.42 | SGB_010__k141_19177_121 or SGB_010__k141_42662_100 | -

Genes: SGB_010__k141_19177_121, SGB_010__k141_42662_100, SGB_010__k141_47662_6, SGB_010__k141_21780_45, SGB_010__k141_33110_32, SGB_010__k141_34457_9, SGB_010__k141_7626_235, SGB_010__k141_7626_236